Reactions with no subsystem in Rhodopseudomonas palustris (strain HaA2) (part 5 of 7)
Subsystem of Path2Models BMID000000140703, a genome-scale metabolic model of Rhodopseudomonas palustris (strain HaA2). It holds 830 reactions and 697 genes.

445. MNXR22345_i, EC 1.1.1.35
   H(+) + NADH(2-) + 3-[(3aS,4S,5R,7aS)-5-hydroxy-7a-methyl-1-oxo-octahydro-1H-inden-4-yl]-3-oxopropanoyl-CoA <=> NAD(+) + 3-[(3aS,4S,5R,7aS)-5-hydroxy-7a-methyl-1-oxo-octahydro-1H-inden-4-yl]-3-hydroxypropanoyl-CoA  (intracellular)
   Genes: MetaCyc_GHF1_4663_MONOMER

446. MNXR22344_i, EC 4.2.1.-
   H2O + (2E)-3-[(3aS,4S,5R,7aS)-5-hydroxy-7a-methyl-1-oxo-octahydro-1H-inden-4-yl]prop-2-enoyl-CoA <=> 3-[(3aS,4S,5R,7aS)-5-hydroxy-7a-methyl-1-oxo-octahydro-1H-inden-4-yl]-3-hydroxypropanoyl-CoA  (intracellular)

447. MNXR37719_i, EC 1.5.1.-
   5,6,7,8-tetrahydrobiopterin + NAD(+) <=> H(+) + NADH(2-) + 7,8-dihydrobiopterin  (intracellular)

448. MNXR37718_i, EC 4.2.1.96
   4a-hydroxytetrahydrobiopterin <=> H2O + 7,8-dihydrobiopterin  (intracellular)
   Genes: MetaCyc_GHF1_99_MONOMER

449. MNXR22320_i, EC 1.1.1.35
   H(+) + NADH(2-) + 3,24-dioxocholest-4-en-26-oyl-CoA <=> NAD(+) + 24-hydroxy-3-oxocholest-4-en-26-oyl-CoA  (intracellular)
   Genes: MetaCyc_GHF1_4663_MONOMER

450. MNXR62331_i, EC 1.2.1.27
   H(+) + NADH(2-) + bicarbonate + propanoyl-CoA <=> CoA + H2O + NAD(+) + (S)-methylmalonate semialdehyde  (intracellular)

451. RXN-14056
   (R)-methylmalonate-semialdehyde <=> (S)-methylmalonate semialdehyde  (intracellular)

452. MNXR23954_i, EC 1.3.1.9
   H(+) + NADH(2-) + a trans hexadecenoyl-[acp] <=> a palmitoyl-[acp] + NAD(+)  (intracellular)

453. MNXR23883_i, EC 1.3.1.39
   H(+) + NADPH + a trans hexadecenoyl-[acp] <=> a palmitoyl-[acp] + NADP(+)  (intracellular)
   Genes: MetaCyc_GHF1_231_MONOMER or MetaCyc_GHF1_589_MONOMER or MetaCyc_GHF1_1015_MONOMER or MetaCyc_GHF1_1183_MONOMER or MetaCyc_GHF1_1362_MONOMER or MetaCyc_GHF1_1701_MONOMER or MetaCyc_GHF1_1889_MONOMER or MetaCyc_GHF1_2659_MONOMER or MetaCyc_GHF1_2719_MONOMER or MetaCyc_GHF1_3644_MONOMER or MetaCyc_GHF1_4451_MONOMER or MetaCyc_GHF1_4760_MONOMER

454. MNXR63788_i, EC 2.3.1.41
   H(+) + a palmitoyl-[acp] + malonyl-CoA <=> a 3-oxo-stearoyl-[acp] + CoA + CO(2)  (intracellular)
   Genes: MetaCyc_GHF1_621_MONOMER or MetaCyc_GHF1_2500_MONOMER or MetaCyc_GHF1_2684_MONOMER or MetaCyc_GHF1_3399_MONOMER or MetaCyc_GHF1_3400_MONOMER or MetaCyc_GHF1_4173_MONOMER

455. MNXR63796_i, EC 2.3.1.41
   H(+) + a dodecanoyl-[acp] + malonyl-CoA <=> CoA + CO(2) + a 3-oxo-myristoyl-[acp]  (intracellular)
   Genes: MetaCyc_GHF1_231_MONOMER or MetaCyc_GHF1_589_MONOMER or MetaCyc_GHF1_621_MONOMER or MetaCyc_GHF1_1015_MONOMER or MetaCyc_GHF1_1183_MONOMER or MetaCyc_GHF1_1362_MONOMER or MetaCyc_GHF1_1701_MONOMER or MetaCyc_GHF1_1889_MONOMER or MetaCyc_GHF1_2500_MONOMER or MetaCyc_GHF1_2659_MONOMER or MetaCyc_GHF1_2684_MONOMER or MetaCyc_GHF1_2719_MONOMER or MetaCyc_GHF1_3399_MONOMER or MetaCyc_GHF1_3400_MONOMER or MetaCyc_GHF1_3644_MONOMER or MetaCyc_GHF1_4173_MONOMER or MetaCyc_GHF1_4451_MONOMER or MetaCyc_GHF1_4760_MONOMER

456. R03758 (MNXR731_i), EC 1.1.1.103
   2 H(+) + L-2-amino-3-oxobutanoate <=> ammonioacetone + CO(2)  (intracellular)

457. MNXR64084_i, EC 2.3.1.41
   a cis-delta15-C34:1-[acp] + a malonyl-[acp] <=> a cis-delta17-3-oxo-C36:1-[acp] + CO(2) + holo-[acyl-carrier protein]  (intracellular)
   Genes: MetaCyc_GHF1_621_MONOMER or MetaCyc_GHF1_2500_MONOMER or MetaCyc_GHF1_2684_MONOMER or MetaCyc_GHF1_3399_MONOMER or MetaCyc_GHF1_3400_MONOMER or MetaCyc_GHF1_4173_MONOMER

458. MNXR64086_i, EC 1.1.1.100
   H(+) + a cis-delta17-3-oxo-C36:1-[acp] + NADPH <=> a cis-delta17-3-hydroxyC36:1-[acp] + NADP(+)  (intracellular)
   Genes: MetaCyc_GHF1_1009_MONOMER or MetaCyc_GHF1_4124_MONOMER or MetaCyc_GHF1_4586_MONOMER

459. RXN3O-5293
   a stearoyl-[acp] + NADP(+) <=> a trans-octadec-2-enoyl-[acp] + NADPH + H(+)  (intracellular)
   Genes: MetaCyc_GHF1_231_MONOMER or MetaCyc_GHF1_589_MONOMER or MetaCyc_GHF1_1015_MONOMER or MetaCyc_GHF1_1183_MONOMER or MetaCyc_GHF1_1362_MONOMER or MetaCyc_GHF1_1701_MONOMER or MetaCyc_GHF1_1889_MONOMER or MetaCyc_GHF1_2659_MONOMER or MetaCyc_GHF1_2719_MONOMER or MetaCyc_GHF1_3644_MONOMER or MetaCyc_GHF1_4451_MONOMER or MetaCyc_GHF1_4760_MONOMER

460. MNXR23934_i, EC 1.3.1.9
   H(+) + NADH(2-) + a trans-octadec-2-enoyl-[acp] <=> a stearoyl-[acp] + NAD(+)  (intracellular)

461. RXN3O-5304
   a stearoyl-[acp] + CoA <=> stearoyl-CoA(4-) + holo-[acyl-carrier protein]  (intracellular)
   Genes: MetaCyc_GHF1_231_MONOMER or MetaCyc_GHF1_589_MONOMER or MetaCyc_GHF1_1015_MONOMER or MetaCyc_GHF1_1183_MONOMER or MetaCyc_GHF1_1362_MONOMER or MetaCyc_GHF1_1701_MONOMER or MetaCyc_GHF1_1889_MONOMER or MetaCyc_GHF1_2659_MONOMER or MetaCyc_GHF1_2719_MONOMER or MetaCyc_GHF1_3644_MONOMER or MetaCyc_GHF1_4451_MONOMER or MetaCyc_GHF1_4760_MONOMER

462. MNXR37224_i, EC 2.3.1.-
   (KDO)2-(palmitoleoyl)-lipid IVA + holo-[acyl-carrier protein] <=> a palmitoleoyl-[acp] + (KDO)2-lipid IVA  (intracellular)

463. MNXR20971_i, EC 1.3.1.10
   H(+) + a trans-Δ3-cis-Δ9-hexadecenoyl-[acp] + NADPH <=> NADP(+) + a palmitoleoyl-[acp]  (intracellular)
   Genes: MetaCyc_GHF1_620_MONOMER or MetaCyc_GHF1_1040_MONOMER or MetaCyc_GHF1_1229_MONOMER

464. MNXR37888_i, EC 3.1.2.14
   H2O + a palmitoleoyl-[acp] <=> H(+) + holo-[acyl-carrier protein] + palmitoleate  (intracellular)

465. MNXR37315_i, EC 2.3.1.41
   a 3-oxo-cis-Δ7-tetradecenoyl-[acp] + CO(2) + holo-[acyl-carrier protein] <=> a cis-Δ5-dodecenoyl-[acp] + a malonyl-[acp]  (intracellular)
   Genes: MetaCyc_GHF1_621_MONOMER or MetaCyc_GHF1_2500_MONOMER or MetaCyc_GHF1_2684_MONOMER or MetaCyc_GHF1_3399_MONOMER or MetaCyc_GHF1_3400_MONOMER or MetaCyc_GHF1_4173_MONOMER

466. MNXR24132_i, EC 1.3.1.10
   H(+) + a trans-Δ3-cis-Δ5-dodecenoyl-[acp] + NADPH <=> a cis-Δ5-dodecenoyl-[acp] + NADP(+)  (intracellular)
   Genes: MetaCyc_GHF1_620_MONOMER or MetaCyc_GHF1_1040_MONOMER or MetaCyc_GHF1_1229_MONOMER

467. reduced-riboflavin:NADP+ oxidoreductase (MNXR2261_i), EC 1.5.1.30, 1.5.1.41
   2 H(+) + riboflavin + NADPH <=> H(+) + reduced riboflavin + NADP(+)  (intracellular)
   Genes: MetaCyc_GHF1_438_MONOMER or MetaCyc_GHF1_2548_MONOMER or MetaCyc_GHF1_2808_MONOMER

468. MNXR23861_i, EC 1.1.1.100
   H(+) + NADPH + an acetoacetyl-[acp] <=> NADP(+) + a (R)-3-hydroxybutanoyl-[acp]  (intracellular)
   Genes: MetaCyc_GHF1_1009_MONOMER or MetaCyc_GHF1_4124_MONOMER or MetaCyc_GHF1_4586_MONOMER or MetaCyc_GHF1_231_MONOMER or MetaCyc_GHF1_589_MONOMER or MetaCyc_GHF1_1015_MONOMER or MetaCyc_GHF1_1183_MONOMER or MetaCyc_GHF1_1362_MONOMER or MetaCyc_GHF1_1701_MONOMER or MetaCyc_GHF1_1889_MONOMER or MetaCyc_GHF1_2659_MONOMER or MetaCyc_GHF1_2719_MONOMER or MetaCyc_GHF1_3644_MONOMER or MetaCyc_GHF1_4451_MONOMER or MetaCyc_GHF1_4760_MONOMER

469. MNXR20006_i, EC 4.2.1.59
   H2O + a crotonyl-[acp] <=> a (R)-3-hydroxybutanoyl-[acp]  (intracellular)
   Genes: MetaCyc_GHF1_231_MONOMER or MetaCyc_GHF1_589_MONOMER or MetaCyc_GHF1_1015_MONOMER or MetaCyc_GHF1_1183_MONOMER or MetaCyc_GHF1_1362_MONOMER or MetaCyc_GHF1_1701_MONOMER or MetaCyc_GHF1_1889_MONOMER or MetaCyc_GHF1_2659_MONOMER or MetaCyc_GHF1_2719_MONOMER or MetaCyc_GHF1_3644_MONOMER or MetaCyc_GHF1_4451_MONOMER or MetaCyc_GHF1_4760_MONOMER

470. MNXR62742_i, EC 1.1.1.100
   H(+) + NADPH + a 3-oxo-docosapentaenoyl [acp] <=> NADP(+) + 3R-hydroxy-docosapentaenoyl [acp]  (intracellular)
   Genes: MetaCyc_GHF1_1009_MONOMER or MetaCyc_GHF1_4124_MONOMER or MetaCyc_GHF1_4586_MONOMER

471. MNXR23876_i, EC 1.3.1.39
   H(+) + NADPH + a trans dodec-2-enoyl-[acp] <=> NADP(+) + a dodecanoyl-[acp]  (intracellular)
   Genes: MetaCyc_GHF1_231_MONOMER or MetaCyc_GHF1_589_MONOMER or MetaCyc_GHF1_1015_MONOMER or MetaCyc_GHF1_1183_MONOMER or MetaCyc_GHF1_1362_MONOMER or MetaCyc_GHF1_1701_MONOMER or MetaCyc_GHF1_1889_MONOMER or MetaCyc_GHF1_2659_MONOMER or MetaCyc_GHF1_2719_MONOMER or MetaCyc_GHF1_3644_MONOMER or MetaCyc_GHF1_4451_MONOMER or MetaCyc_GHF1_4760_MONOMER

472. MNXR23952_i, EC 1.3.1.9
   H(+) + NADH(2-) + a trans dodec-2-enoyl-[acp] <=> a dodecanoyl-[acp] + NAD(+)  (intracellular)

473. MNXR23951_i, EC 1.3.1.9
   H(+) + NADH(2-) + a trans-Δ2-decenoyl-[acp] <=> a decanoyl-[acp] + NAD(+)  (intracellular)

474. MNXR37883_i, EC 2.3.1.41
   CO(2) + a 3-oxo-dodecanoyl-[acp] + holo-[acyl-carrier protein] <=> a decanoyl-[acp] + a malonyl-[acp]  (intracellular)

475. MNXR64009_i, EC 2.3.1.41
   a cis-delta17-C36:1-[acp] + a malonyl-[acp] <=> a cis-delta19-3-oxo-C38:1-[acp] + CO(2) + holo-[acyl-carrier protein]  (intracellular)
   Genes: MetaCyc_GHF1_621_MONOMER or MetaCyc_GHF1_2500_MONOMER or MetaCyc_GHF1_2684_MONOMER or MetaCyc_GHF1_3399_MONOMER or MetaCyc_GHF1_3400_MONOMER or MetaCyc_GHF1_4173_MONOMER

476. MNXR64012_i, EC 1.1.1.100
   H(+) + a cis-delta19-3-oxo-C38:1-[acp] + NADPH <=> a cis-delta19-3-hydroxyC38:1-[acp] + NADP(+)  (intracellular)
   Genes: MetaCyc_GHF1_1009_MONOMER or MetaCyc_GHF1_4124_MONOMER or MetaCyc_GHF1_4586_MONOMER

477. MNXR23866_i, EC 1.3.1.39
   H(+) + NADPH + a trans hex-2-enoyl-[acp] <=> NADP(+) + a hexanoyl-[acp]  (intracellular)

478. MNXR37881_i, EC 2.3.1.41
   CO(2) + a 3-oxo-octanoyl-[acp] + holo-[acyl-carrier protein] <=> a malonyl-[acp] + a hexanoyl-[acp]  (intracellular)

479. MNXR64020_i, EC 2.3.1.41
   a cis-delta11-3-oxo-C30:1-[acp] + CO(2) + holo-[acyl-carrier protein] <=> a cis-delta9-C28:1-[acp] + a malonyl-[acp]  (intracellular)
   Genes: MetaCyc_GHF1_621_MONOMER or MetaCyc_GHF1_2500_MONOMER or MetaCyc_GHF1_2684_MONOMER or MetaCyc_GHF1_3399_MONOMER or MetaCyc_GHF1_3400_MONOMER or MetaCyc_GHF1_4173_MONOMER

480. MNXR64045_i, EC 2.3.1.41
   a cis-delta5-C24:1-[acp] + a malonyl-[acp] <=> a cis-delta7-3-oxo-C26:1-[acp] + CO(2) + holo-[acyl-carrier protein]  (intracellular)
   Genes: MetaCyc_GHF1_621_MONOMER or MetaCyc_GHF1_2500_MONOMER or MetaCyc_GHF1_2684_MONOMER or MetaCyc_GHF1_3399_MONOMER or MetaCyc_GHF1_3400_MONOMER or MetaCyc_GHF1_4173_MONOMER

481. acyl-ACP:sn-glycerol-3-phosphate 1-O-acyltransferase (MNXR61130_i), EC 2.3.1.15
   sn-glycerol 3-phosphate(2-) + acyl-[acyl-carrier protein] <=> 1-acyl-sn-glycerol 3-phosphate + holo-[acyl-carrier protein]  (intracellular)
   Genes: MetaCyc_GHF1_2453_MONOMER or MetaCyc_GHF1_2683_MONOMER

482. acyl-ACP:1-acyl-sn-glycerol-3-phosphate 2-O-acyltransferase (MNXR61131_i), EC 2.3.1.51
   a 1,2-diacylglycerol-3-phosphate + holo-[acyl-carrier protein] <=> 1-acyl-sn-glycerol 3-phosphate + acyl-[acyl-carrier protein]  (intracellular)

483. MNXR61508_i, EC 2.3.1.41
   CO(2) + a 3-oxoacyl-[acp] + holo-[acyl-carrier protein] <=> a malonyl-[acp] + acyl-[acyl-carrier protein]  (intracellular)
   Genes: MetaCyc_GHF1_621_MONOMER or MetaCyc_GHF1_2500_MONOMER or MetaCyc_GHF1_2684_MONOMER or MetaCyc_GHF1_3399_MONOMER or MetaCyc_GHF1_3400_MONOMER or MetaCyc_GHF1_4173_MONOMER

484. MNXR64034_i, EC 2.3.1.41
   a cis-delta11-C30:1-[acp] + a malonyl-[acp] <=> a cis-delta13-3-oxo-C32:1-[acp] + CO(2) + holo-[acyl-carrier protein]  (intracellular)
   Genes: MetaCyc_GHF1_621_MONOMER or MetaCyc_GHF1_2500_MONOMER or MetaCyc_GHF1_2684_MONOMER or MetaCyc_GHF1_3399_MONOMER or MetaCyc_GHF1_3400_MONOMER or MetaCyc_GHF1_4173_MONOMER

485. MNXR64047_i, EC 2.3.1.41
   a cis-delta13-C32:1-[acp] + a malonyl-[acp] <=> a cis-delta15-3-oxo-C34:1-[acp] + CO(2) + holo-[acyl-carrier protein]  (intracellular)
   Genes: MetaCyc_GHF1_621_MONOMER or MetaCyc_GHF1_2500_MONOMER or MetaCyc_GHF1_2684_MONOMER or MetaCyc_GHF1_3399_MONOMER or MetaCyc_GHF1_3400_MONOMER or MetaCyc_GHF1_4173_MONOMER

486. MNXR64038_i, EC 2.3.1.41
   a cis-docos-3-enoyl-[acp] + a malonyl-[acp] <=> a cis-delta5-3-oxo-C24:1-[acp] + CO(2) + holo-[acyl-carrier protein]  (intracellular)
   Genes: MetaCyc_GHF1_621_MONOMER or MetaCyc_GHF1_2500_MONOMER or MetaCyc_GHF1_2684_MONOMER or MetaCyc_GHF1_3399_MONOMER or MetaCyc_GHF1_3400_MONOMER or MetaCyc_GHF1_4173_MONOMER

487. MNXR64080_i, EC 1.1.1.100
   H(+) + a cis-delta5-3-oxo-C24:1-[acp] + NADPH <=> a cis-delta5-3-hydroxyC24:1-[acp] + NADP(+)  (intracellular)
   Genes: MetaCyc_GHF1_1009_MONOMER or MetaCyc_GHF1_4124_MONOMER or MetaCyc_GHF1_4586_MONOMER

488. MNXR63197_i
   H(+) + 3-oxo-3-phenylpropionyl-CoA + NADPH <=> 3-hydroxy-3-phenylpropionyl-CoA + NADP(+)  (intracellular)

489. MNXR22491_i
   H2O + (E)-cinnamoyl-CoA(4-) <=> 3-hydroxy-3-phenylpropionyl-CoA  (intracellular)

490. MNXR20967_i, EC 1.3.1.10
   H(+) + a trans-Δ3-cis-Δ7-tetradecenoyl-[acp] + NADPH <=> a cis-Δ7-tetradecenoyl-[acp] + NADP(+)  (intracellular)
   Genes: MetaCyc_GHF1_620_MONOMER or MetaCyc_GHF1_1040_MONOMER or MetaCyc_GHF1_1229_MONOMER

491. MNXR37316_i, EC 2.3.1.41
   a 3-oxo-cis-Δ9-hexadecenoyl-[acp] + CO(2) + holo-[acyl-carrier protein] <=> a cis-Δ7-tetradecenoyl-[acp] + a malonyl-[acp]  (intracellular)

492. MNXR24531_i, EC 2.3.1.41
   CoA + CO(2) + a 3-oxo-behenoyl-[acp] <=> icosanoyl-CoA(4-) + a malonyl-[acp]  (intracellular)
   Genes: MetaCyc_GHF1_621_MONOMER or MetaCyc_GHF1_2500_MONOMER or MetaCyc_GHF1_2684_MONOMER or MetaCyc_GHF1_3399_MONOMER or MetaCyc_GHF1_3400_MONOMER or MetaCyc_GHF1_4173_MONOMER

493. MNXR64018_i, EC 2.3.1.41
   a cis-delta19-C38:1-[acp] + a malonyl-[acp] <=> a cis-delta21-3-oxo-C40:1-[acp] + CO(2) + holo-[acyl-carrier protein]  (intracellular)

494. MNXR64043_i, EC 1.1.1.100
   H(+) + a cis-delta21-3-oxo-C40:1-[acp] + NADPH <=> a cis-delta21-3-hydroxyC40:1-[acp] + NADP(+)  (intracellular)
   Genes: MetaCyc_GHF1_1009_MONOMER or MetaCyc_GHF1_4124_MONOMER or MetaCyc_GHF1_4586_MONOMER

495. Acyl-[acyl-carrier protein]:NADP+ oxidoreductase (MNXR56664_i), EC 1.3.1.10, 1.3.1.39
   H(+) + a trans-2-enoyl-[acyl-carrier protein] + NADPH <=> NADP(+) + acyl-[acyl-carrier protein]  (intracellular)
   Genes: MetaCyc_GHF1_620_MONOMER or MetaCyc_GHF1_1040_MONOMER or MetaCyc_GHF1_1229_MONOMER

496. MNXR5632_i, EC 1.1.1.-, 1.1.1.42
   H(+) + oxalatosuccinate(3-) + NADPH <=> D-threo-isocitrate(3-) + NADP(+)  (intracellular)

497. MNXR444_i, EC 4.2.1.3
   H2O + cis-aconitate(3-) <=> D-threo-isocitrate(3-)  (intracellular)
   Genes: MetaCyc_GHF1_294_MONOMER

498. RXN-14047
   citrate <=> D-threo-isocitrate(3-)  (intracellular)
   Genes: MetaCyc_GHF1_294_MONOMER

499. 2-dehydro-D-gluconate:NADP+ 2-oxidoreductase (MNXR1609_i), EC 1.1.1.274
   H(+) + NADPH + 2,5-didehydro-D-gluconate <=> NADP(+) + 2-dehydro-D-gluconate  (intracellular)
   Genes: MetaCyc_GHF1_2412_MONOMER

500. MNXR64079_i, EC 1.1.1.100
   H(+) + a cis,cis-delta17,29-3-oxo-C48:2-[acp] + NADPH <=> a cis,cis-delta17,29-3-hydroxyC48:2-[acp] + NADP(+)  (intracellular)
   Genes: MetaCyc_GHF1_1009_MONOMER or MetaCyc_GHF1_4124_MONOMER or MetaCyc_GHF1_4586_MONOMER

501. MNXR64035_i, EC 1.1.1.100
   H(+) + a cis-delta9-3-oxo-C28:1-[acp] + NADPH <=> a cis-delta9-3-hydroxyC28:1-[acp] + NADP(+)  (intracellular)
   Genes: MetaCyc_GHF1_1009_MONOMER or MetaCyc_GHF1_4124_MONOMER or MetaCyc_GHF1_4586_MONOMER

502. MNXR64021_i, EC 1.1.1.100
   H(+) + a cis-delta11-3-oxo-C30:1-[acp] + NADPH <=> a cis-delta11-3-hydroxyC30:1-[acp] + NADP(+)  (intracellular)
   Genes: MetaCyc_GHF1_1009_MONOMER or MetaCyc_GHF1_4124_MONOMER or MetaCyc_GHF1_4586_MONOMER

503. MNXR64031_i, EC 1.1.1.100
   H(+) + a cis,cis-delta13,25-3-oxo-C44:2-[acp] + NADPH <=> a cis,cis-delta13,25-3-hydroxyC44:2-[acp] + NADP(+)  (intracellular)
   Genes: MetaCyc_GHF1_1009_MONOMER or MetaCyc_GHF1_4124_MONOMER or MetaCyc_GHF1_4586_MONOMER

504. MNXR23892_i, EC 1.1.1.100
   H(+) + a 3-oxo-cis-vaccenoyl-[acp] + NADPH <=> a (R)-3-hydroxy-cis-vaccenoyl-[acp] + NADP(+)  (intracellular)
   Genes: MetaCyc_GHF1_1009_MONOMER or MetaCyc_GHF1_4124_MONOMER or MetaCyc_GHF1_4586_MONOMER

505. MNXR23893_i, EC 4.2.1.59
   a (R)-3-hydroxy-cis-vaccenoyl-[acp] <=> a cis-vaccen-2-enoyl-[acp] + H2O  (intracellular)

506. MNXR23894_i
   H(+) + a cis-vaccen-2-enoyl-[acp] + NADPH <=> a cis-vaccenoyl-[acp] + NADP(+)  (intracellular)

507. MNXR37890_i, EC 3.1.2.14
   H(+) + cis-vaccenate + holo-[acyl-carrier protein] <=> a cis-vaccenoyl-[acp] + H2O  (intracellular)

508. MNXR1262_i
   H(+) + cobalt-precorrin-6A + NADPH <=> cobalt-precorrin-6B + NADP(+)  (intracellular)

509. MNXR17541_i, EC 2.1.1.-
   H(+) + S-adenosyl-L-homocysteine + cobalt-precorrin-7 <=> S-adenosyl-L-methionine + cobalt-precorrin-6B  (intracellular)
   Genes: MetaCyc_GHF1_3225_MONOMER

510. S-adenosyl-L-methionine:tRNA 5-methylaminomethyl-2-thiouridine methyltransferase (MNXR59168_i), EC 2.1.1.61
   H(+) + S-adenosyl-L-homocysteine + tRNA containing 5-methylaminomethyl-2-thiouridylate <=> S-adenosyl-L-methionine + a tRNA containing 5-aminomethyl-2-thiouridine  (intracellular)
   Genes: MetaCyc_GHF1_4166_MONOMER

511. MNXR19361_i, EC 2.1.1.77
   H(+) + S-adenosyl-L-homocysteine + a protein L-β-isoaspartate α-methyl ester <=> S-adenosyl-L-methionine + a [protein]-L-β-isoaspartate  (intracellular)
   Genes: MetaCyc_GHF1_2931_MONOMER or MetaCyc_GHF1_453_MONOMER or MetaCyc_GHF1_2772_MONOMER

512. S-adenosyl-L-methionine:(E)-prop-1-ene-1,2,3-tricarboxylate 2'-O-methyltransferase (MNXR441_i), EC 2.1.1.144
   trans-aconitate(3-) + S-adenosyl-L-methionine <=> S-adenosyl-L-homocysteine + (2E)-3-(methoxycarbonyl)pent-2-enedioate(2-)  (intracellular)
   Genes: MetaCyc_GHF1_1942_MONOMER

513. R02961 (MNXR19359_i), EC 2.1.1.72
   H(+) + DNA-6-Methyl-Amino-Purines + S-adenosyl-L-homocysteine <=> DNA-Adenines + S-adenosyl-L-methionine  (intracellular)
   Genes: MetaCyc_GHF1_1191_MONOMER

514. MNXR9219_i, EC 2.1.1.196
   2 H(+) + S-adenosyl-L-methionine + cobalt-precorrin-7 <=> CO(2) + S-adenosyl-L-homocysteine + cobalt-precorrin-8x  (intracellular)
   Genes: MetaCyc_GHF1_3225_MONOMER

515. MNXR37818_i
   cobalt-precorrin-8x <=> cobyrinate  (intracellular)
   Genes: MetaCyc_GHF1_3221_MONOMER

516. MNXR37815_i, EC 2.1.1.151
   H(+) + S-adenosyl-L-homocysteine + cobalt-precorrin-3 <=> S-adenosyl-L-methionine + cobalt-precorrin-2  (intracellular)
   Genes: MetaCyc_GHF1_3222_MONOMER

517. MNXR63613_i, EC 4.99.1.3
   4 H(+) + cobalt-precorrin-2 <=> precorrin-2(7-) + Co(2+)  (intracellular)

518. MNXR24277_i
   S-adenosyl-L-homocysteine + a methylated ribosomal protein L11 <=> S-adenosyl-L-methionine + a non-methylated ribosomal protein L11  (intracellular)
   Genes: MetaCyc_GHF1_2034_MONOMER

519. MNXR63742_i
   H(+) + S-adenosyl-L-homocysteine + tacrolimus (anhydrous) <=> 31-O-desmethylFK-506 + S-adenosyl-L-methionine  (intracellular)
   Genes: MetaCyc_GHF1_2610_MONOMER or MetaCyc_GHF1_3858_MONOMER

520. MNXR37880_i, EC 2.3.1.41
   CO(2) + a 3-oxo-hexanoyl-[acp] + holo-[acyl-carrier protein] <=> a butyryl-[acp] + a malonyl-[acp]  (intracellular)

521. MNXR23948_i, EC 1.3.1.9
   H(+) + NADH(2-) + a crotonyl-[acp] <=> a butyryl-[acp] + NAD(+)  (intracellular)

522. MNXR23949_i, EC 1.3.1.9
   H(+) + NADH(2-) + a trans hex-2-enoyl-[acp] <=> a hexanoyl-[acp] + NAD(+)  (intracellular)

523. acetyl-CoA:acetoin O-acetyltransferase (MNXR9077_i), EC 2.3.1.190
   H(+) + NADH(2-) + acetyl-CoA(4-) + acetaldehyde <=> CoA + acetoin + NAD(+)  (intracellular)
   Genes: MetaCyc_GHF1_3852_MONOMER or MetaCyc_GHF1_3853_MONOMER

524. MNXR64033_i, EC 2.3.1.41
   a cis-delta7-C26:1-[acp] + a malonyl-[acp] <=> a cis-delta9-3-oxo-C28:1-[acp] + CO(2) + holo-[acyl-carrier protein]  (intracellular)

525. MNXR37931_i
   a cis-Δ3-decenoyl-[acp] + a malonyl-[acp] <=> a 3-oxo-cis-Δ5-dodecenoyl-[acp] + CO(2) + holo-[acyl-carrier protein]  (intracellular)

526. MNXR36778_i, EC 2.3.1.179
   a 3-oxo-cis-vaccenoyl-[acp] + CO(2) + holo-[acyl-carrier protein] <=> a palmitoleoyl-[acp] + a malonyl-[acp]  (intracellular)

527. MNXR37887_i, EC 3.1.2.14
   H2O + a palmitoyl-[acp] <=> H(+) + palmitate + holo-[acyl-carrier protein]  (intracellular)

528. MNXR63775_i, EC 3.1.2.14
   H2O + a stearoyl-[acp] <=> H(+) + stearate + holo-[acyl-carrier protein]  (intracellular)

529. MNXR11510_i, EC 6.3.4.6
   2 H(+) + urea-1-carboxylate + ADP + phosphate <=> urea + CO(2) + H2O + ATP  (intracellular)

530. MNXR62640_i, EC 2.5.1.3
   2 H(+) + 2-Methyl-4-amino-5-hydroxymethylpyrimidine diphosphate + 2-(2-carboxy-4-methylthiazol-5-yl)ethyl phosphate <=> diphosphate(3-) + CO(2) + thiamine(1+) monophosphate(2-)  (intracellular)
   Genes: MetaCyc_GHF1_1975_MONOMER

531. malonate carboxy-lyase (biotin-independent/biotin-dependent) (MNXR8903_i), EC 4.1.1.88, 4.1.1.89
   H(+) + malonate(2-) <=> CO(2) + acetate  (intracellular)
   Genes: MetaCyc_GHF1_3338_MONOMER or MetaCyc_GHF1_3339_MONOMER or MetaCyc_GHF1_3340_MONOMER or MetaCyc_GHF1_3341_MONOMER

532. O3-Acetyl-L-serine acetate-lyase (adding hydrogen sulfide) (MNXR15376_i), EC 2.5.1.47
   2 H(+) + acetate + L-selenocysteine zwitterion <=> H(+) + O-acetyl-L-serine zwitterion + hydrogen selenide  (intracellular)
   Genes: MetaCyc_GHF1_484_MONOMER or MetaCyc_GHF1_2945_MONOMER

533. MNXR20224_i, EC 6.2.1.22
   acetate + ATP + a [citrate-lyase] (thiol form) <=> diphosphate(3-) + AMP + a [citrate-lyase] (acetyl form)  (intracellular)

534. MNXR20228_i, EC 4.1.3.34
   oxaloacetate + a [citrate-lyase] (acetyl form) <=> a [citrate-lyase] (citryl form)  (intracellular)
   Genes: MetaCyc_GHF1_347_MONOMER

535. MNXR20229_i, EC 2.8.3.10
   citrate + a [citrate-lyase] (acetyl form) <=> a [citrate-lyase] (citryl form) + acetate  (intracellular)

536. MNXR20227_i, EC 3.1.2.16
   6 H2O + a [citrate-lyase] (acetyl form) <=> 6 acetate + a [citrate-lyase] (thiol form)  (intracellular)

537. MNXR19391_i, EC 2.3.1.49
   S-acetylphosphopantotheine(2-) + a [citrate-lyase] (thiol form) <=> D-pantetheine 4'-phosphate + a [citrate-lyase] (acetyl form)  (intracellular)

538. MNXR55353_i, EC 6.2.1.3
   diphosphate(3-) + (Z)-15-tetracosenoyl-CoA + AMP <=> CoA + ATP + nervonate  (intracellular)
   Genes: MetaCyc_GHF1_1706_MONOMER or MetaCyc_GHF1_3641_MONOMER

539. MNXR64141_i, EC 6.2.1.-
   diphosphate(3-) + AMP + a 3-methyl-branched 2,3,4-saturated fatty acyl-CoA <=> CoA + ATP + a 3-methyl-branched 2,3,4-saturated fatty acid  (intracellular)
   Genes: MetaCyc_GHF1_1706_MONOMER or MetaCyc_GHF1_3641_MONOMER

540. MNXR2015_i, EC 6.2.1.3
   diphosphate(3-) + AMP + linoleoyl-CoA(4-) <=> CoA + linoleate + ATP  (intracellular)
   Genes: MetaCyc_GHF1_1706_MONOMER or MetaCyc_GHF1_3641_MONOMER

541. RXN66-483
   a 2-methyl branched 2,3,4-saturated fatty acid: + CoA + ATP <=> a 2-methyl branched 2,3,4-saturated fatty acyl-CoA: + diphosphate(3-) + AMP  (intracellular)
   Genes: MetaCyc_GHF1_1706_MONOMER or MetaCyc_GHF1_3641_MONOMER

542. MNXR62726_i, EC 6.2.1.3
   diphosphate(3-) + AMP + eicosapentaenoyl-CoA <=> CoA + all-cis-5,8,11,14,17-icosapentaenoate + ATP  (intracellular)
   Genes: MetaCyc_GHF1_1706_MONOMER or MetaCyc_GHF1_3641_MONOMER

543. MNXR55347_i, EC 6.2.1.3
   diphosphate(3-) + AMP + α-linolenoyl-CoA <=> CoA + ATP + alpha-linolenate  (intracellular)
   Genes: MetaCyc_GHF1_1706_MONOMER or MetaCyc_GHF1_3641_MONOMER

544. MNXR1994_i, EC 6.2.1.3
   caprate + CoA + ATP <=> diphosphate(3-) + AMP + decanoyl-CoA  (intracellular)
   Genes: MetaCyc_GHF1_1706_MONOMER or MetaCyc_GHF1_3641_MONOMER

545. MNXR63112_i, EC 1.3.8.7
   an oxidized electron-transfer flavoprotein + decanoyl-CoA <=> a reduced electron-transfer flavoprotein + trans-dec-2-enoyl-CoA  (intracellular)
   Genes: MetaCyc_GHF1_309_MONOMER or MetaCyc_GHF1_4147_MONOMER

546. MNXR24757_i, EC 1.5.8.3
   H2O + an oxidized electron-transfer flavoprotein + sarcosine <=> a reduced electron-transfer flavoprotein + glycine + formaldehyde  (intracellular)

547. MNXR36760_i, EC 1.3.8.5
   an oxidized electron-transfer flavoprotein + 2-methylbutanoyl-CoA <=> a reduced electron-transfer flavoprotein + 2-methylbut-2-enoyl-CoA  (intracellular)

548. MNXR62459_i, EC 1.3.8.7
   an oxidized electron-transfer flavoprotein + a medium-chain 2,3,4-saturated fatty acyl CoA <=> a reduced electron-transfer flavoprotein + a medium-chain trans-2,3-dehydroacyl-CoA  (intracellular)
   Genes: MetaCyc_GHF1_309_MONOMER or MetaCyc_GHF1_4147_MONOMER

549. MNXR61857_i, EC 1.3.8.-
   an oxidized electron-transfer flavoprotein + a 2,3,4-saturated fatty acyl CoA <=> a reduced electron-transfer flavoprotein + a trans-2-enoyl-CoA  (intracellular)
   Genes: MetaCyc_GHF1_309_MONOMER or MetaCyc_GHF1_4147_MONOMER

550. MNXR20180_i, EC 1.3.8.1
   crotonoyl-CoA(4-) + a reduced electron-transfer flavoprotein <=> an oxidized electron-transfer flavoprotein + butanoyl-CoA  (intracellular)

551. MNXR61623_i, EC 2.8.3.9
   acetoacetate + butanoyl-CoA <=> butyrate + acetoacetyl-CoA  (intracellular)

552. MNXR61851_i, EC 2.3.1.9
   CoA + acetoacetyl-CoA <=> 2 acetyl-CoA(4-)  (intracellular)
   Genes: MetaCyc_GHF1_2129_MONOMER or MetaCyc_GHF1_3632_MONOMER or MetaCyc_GHF1_517_MONOMER or MetaCyc_GHF1_533_MONOMER or MetaCyc_GHF1_1702_MONOMER or MetaCyc_GHF1_1768_MONOMER or MetaCyc_GHF1_2125_MONOMER or MetaCyc_GHF1_2379_MONOMER or MetaCyc_GHF1_3651_MONOMER or MetaCyc_GHF1_4201_MONOMER or MetaCyc_GHF1_4664_MONOMER

553. MNXR21332_i, EC 2.3.1.16
   CoA + 4-hydroxybenzoyl-acetyl-CoA <=> acetyl-CoA(4-) + 4-hydroxybenzoyl-CoA(4-)  (intracellular)
   Genes: MetaCyc_GHF1_2129_MONOMER or MetaCyc_GHF1_3632_MONOMER

554. MNXR62028_i, EC 2.3.1.9
   CoA + 2-methylacetoacetyl-CoA(4-) <=> acetyl-CoA(4-) + propanoyl-CoA  (intracellular)
   Genes: MetaCyc_GHF1_517_MONOMER or MetaCyc_GHF1_533_MONOMER or MetaCyc_GHF1_1702_MONOMER or MetaCyc_GHF1_1768_MONOMER or MetaCyc_GHF1_2125_MONOMER or MetaCyc_GHF1_2379_MONOMER or MetaCyc_GHF1_3651_MONOMER or MetaCyc_GHF1_4201_MONOMER or MetaCyc_GHF1_4664_MONOMER

555. MNXR62625_i, EC 2.3.1.9
   CoA + β-ketovaleryl-CoA <=> acetyl-CoA(4-) + propanoyl-CoA  (intracellular)
   Genes: MetaCyc_GHF1_517_MONOMER or MetaCyc_GHF1_533_MONOMER or MetaCyc_GHF1_1702_MONOMER or MetaCyc_GHF1_1768_MONOMER or MetaCyc_GHF1_2125_MONOMER or MetaCyc_GHF1_2379_MONOMER or MetaCyc_GHF1_3651_MONOMER or MetaCyc_GHF1_4201_MONOMER or MetaCyc_GHF1_4664_MONOMER

556. MNXR61995_i, EC 2.3.1.16
   CoA + 3-oxo-fatty acyl-CoA(4-) <=> acetyl-CoA(4-) + a 2,3,4-saturated fatty acyl CoA  (intracellular)
   Genes: MetaCyc_GHF1_4664_MONOMER

557. MNXR20332_i, EC 5.3.3.8
   a cis-3-enoyl-CoA <=> a trans-2-enoyl-CoA  (intracellular)
   Genes: MetaCyc_GHF1_1766_MONOMER

558. MNXR61836_i, EC 2.3.1.37
   H(+) + glycine + succinyl-CoA <=> CoA + CO(2) + 5-aminolevulinate  (intracellular)
   Genes: MetaCyc_GHF1_4018_MONOMER or MetaCyc_GHF1_4622_MONOMER

559. MNXR22261_i, EC 1.4.3.19
   H(+) + 2-iminoacetate + hydrogen peroxide <=> glycine + dioxygen  (intracellular)
   Genes: MetaCyc_GHF1_1978_MONOMER

560. L-phenylalanine,tetrahydrobiopterin:oxygen oxidoreductase(4-hydroxylating) (MNXR4244_i), EC 1.14.16.1
   5,6,7,8-tetrahydrobiopterin + dioxygen + L-phenylalanine <=> 4a-hydroxytetrahydrobiopterin + L-tyrosine zwitterion  (intracellular)

561. MNXR26404_i, EC 1.14.18.1
   dioxygen + L-tyrosine zwitterion <=> L-dopaquinone zwitterion + H2O  (intracellular)
   Genes: MetaCyc_GHF1_2192_MONOMER

562. MNXR23209_i, EC 1.10.3.1
   2 H2O + 2 3-(2-propenoic acid)-o-benzoquinone <=> dioxygen + 2 cis-caffeate  (intracellular)
   Genes: MetaCyc_GHF1_2192_MONOMER